AGORA2 Escherichia coli MS 146 1: Terpenoid backbone biosynthesis
Organism: Escherichia coli MS 146 1
20 reactions and 16 genes.

- Glyceraldehyde 3-phosphate + H+ + Pyruvate -> CO2 + 1-deoxy-D-xylulose 5-phosphate in the cytosol. 1-deoxy-D-xylulose 5-phosphate synthase (EC 4.1.3.37), encoded by 749540.3.3735.peg. MetaNetX MNXR55306.
- 1-deoxy-D-xylulose 5-phosphate + H+ + NADPH <-> 2-C-methyl-D-erythritol 4-phosphate + NADP+ in the cytosol. 1-deoxy-D-xylulose reductoisomerase, reversible (EC 1.1.1.267), encoded by HMPREF9543_RS08505 or WP_000811923.1. MetaNetX MNXR1818.
- 2-C-methyl-D-erythritol 4-phosphate + CTP + H+ -> 4-(cytidine 5-diphospho)-2-C-methyl-D-erythritol + Diphosphate in the cytosol. 2-C-methyl-D-erythritol 4-phosphate cytidylyltransferase (EC 2.7.7.60), encoded by WP_000246138.1 or HMPREF9543_RS13620. MetaNetX MNXR69431.
- 4-(cytidine 5-diphospho)-2-C-methyl-D-erythritol + ATP -> 2-phospho-4-(cytidine 5-diphospho)-2-C-methyl-D-erythritol + ADP + H+ in the cytosol. 4-(cytidine 5-diphospho)-2-C-methyl-D-erythritol kinase (EC 2.7.1.148), encoded by HMPREF9543_RS01815. MetaNetX MNXR1102.
- 2-phospho-4-(cytidine 5-diphospho)-2-C-methyl-D-erythritol -> 2-C-methyl-D-erythritol 2,4-cyclodiphosphate + CMP in the cytosol. 2-C-methyl-D-erythritol 2,4-cyclodiphosphate synthase (EC 4.6.1.12), encoded by HMPREF9543_RS13615 or WP_001219242.1. MetaNetX MNXR3474.
- 2-C-methyl-D-erythritol 2,4-cyclodiphosphate + NADH -> 1-hydroxy-2-methyl-2-(E)-butenyl 4-diphosphate + H2O + NAD+ in the cytosol. 2C-methyl-D-erythritol 2,4 cyclodiphosphate dehydratase (EC 1.17.7.1), encoded by HMPREF9543_RS01305. MetaNetX MNXR55700.
- 1-hydroxy-2-methyl-2-(E)-butenyl 4-diphosphate + H+ + NADH -> Dimethylallyl diphosphate + H2O + NAD+ in the cytosol. 1-hydroxy-2-methyl-2-(E)-butenyl 4-diphosphate reductase (dmpp) (EC 1.17.1.2), encoded by WP_001166405.1 or HMPREF9543_RS00720. MetaNetX MNXR68731.
- Aspulvinone E + 2 Dimethylallyl diphosphate <-> Aspulvinone H + 2 Diphosphate in the cytosol. Dimethylallyl-diphosphate:aspulvinone-E dimethylallyltransferase, encoded by HMPREF9543_RS14620.
- 1-hydroxy-2-methyl-2-(E)-butenyl 4-diphosphate + H+ + NADPH <-> Dimethylallyl diphosphate + H2O + NADP+ in the cytosol. 4-hydroxy-3-methylbut-2-enyl diphosphate reductase (NADP), reversible (EC 1.17.1.2), encoded by WP_001166405.1 or HMPREF9543_RS00720. MetaNetX MNXR71767.
- Dimethylallyl diphosphate + Leachianone G <-> Diphosphate + Sophoraflavanone G in the cytosol. dimethylallyl-diphosphate:leachianone-G 2-dimethylallyltransferase, encoded by HMPREF9543_RS07990.
- Dimethylallyl diphosphate + Naringenin <-> Flavaprenin + Diphosphate in the cytosol. dimethylallyl-diphosphate:naringenin 8-dimethylallyltransferase, encoded by HMPREF9543_RS14255.
- 1-hydroxy-2-methyl-2-(E)-butenyl 4-diphosphate + H+ + NADH -> H2O + Isopentenyl diphosphate + NAD+ in the cytosol. 1-hydroxy-2-methyl-2-(E)-butenyl 4-diphosphate reductase (ipdp) (EC 1.17.1.2), encoded by WP_001166405.1 or HMPREF9543_RS00720. MetaNetX MNXR55660.
- 2-trans,6-trans,10-trans-geranylgeranyl diphosphate(3-) + Isopentenyl diphosphate -> all-trans-Pentaprenyl diphosphate + Diphosphate in the cytosol. geranylgeranyltranstransferase (EC 2.5.1.81), encoded by HMPREF9543_RS15160. MetaNetX MNXR71442.
- Isopentenyl diphosphate + all-trans-Pentaprenyl diphosphate -> all-trans-Hexaprenyl diphosphate + Diphosphate in the cytosol. trans-pentaprenyltranstransferase (EC 2.5.1.90), encoded by HMPREF9543_RS15160. MetaNetX MNXR74519.
- all-trans-Hexaprenyl diphosphate + Isopentenyl diphosphate -> all-trans-Heptaprenyl diphosphate + Diphosphate in the cytosol. trans-hexaprenyltranstransferase (EC 2.5.1.30), encoded by HMPREF9543_RS15160. MetaNetX MNXR69238.
- all-trans-Heptaprenyl diphosphate + Isopentenyl diphosphate -> all-trans-Octaprenyl diphosphate + Diphosphate in the cytosol. all-trans-Heptaprenyltransferase (EC 2.5.1.90), encoded by HMPREF9543_RS15160. MetaNetX MNXR74518.
- Farnesyl diphosphate + 4 Isopentenyl diphosphate -> all-trans-Heptaprenyl diphosphate + 4 Diphosphate in the cytosol. prenyl transferase (EC 2.5.1.30), no gene assigned.
- 1-hydroxy-2-methyl-2-(E)-butenyl 4-diphosphate + H+ + NADPH -> H2O + Isopentenyl diphosphate + NADP+ in the cytosol. isopentenyl-diphosphateNAD(P)+ oxidoreductase (EC 1.17.1.2), encoded by WP_001166405.1 or HMPREF9543_RS00720. MetaNetX MNXR57060.
- H2O + O2 + Prenyl-L-cysteine -> L-cysteine + Hydrogen peroxide + Prenal in the cytosol. S-prenyl-L-cysteine:oxygen oxidoreductase, encoded by WP_001295196.1.
- 4-hydroxybenzoate + all-trans-Nonaprenyl diphosphate; solanesyl diphosphate <-> Nonaprenyl-4-hydroxybenzoate + Diphosphate in the cytosol. solanesyl-diphosphate:4-hydroxybenzoate nonaprenyltransferase, encoded by HMPREF9543_RS14620.

Genes: HMPREF9543_RS01815, HMPREF9543_RS14620, WP_001166405.1, HMPREF9543_RS00720, HMPREF9543_RS08505, WP_000811923.1, 749540.3.3735.peg, HMPREF9543_RS15160, HMPREF9543_RS07990, HMPREF9543_RS01305, HMPREF9543_RS13615, WP_001219242.1, WP_000246138.1, HMPREF9543_RS13620, HMPREF9543_RS14255, WP_001295196.1